One subsystem of 673.18 (emmamglass/ProbioticsAndWomensHealth), a genome-scale metabolic model of Grimontia hollisae: 5 reactions and 6 genes.
The model file names no subsystems; reactions are grouped by the subsystem or pathway that their identifiers have in BiGG, VMH, KEGG or MetaCyc, so a group may be only a fragment of its pathway.
Gene identifiers with a prefix, such as gho:AL542_16430, appear to be sequence matches in KEGG and can belong to other species.

1. glutarate-semialdehyde:NAD+ oxidoreductase, EC 1.2.1.20
   5-Oxopentanoate + H2O + NAD <-> Glutarate + NADH + 2 H+  (cytosol)
   Genes: gho:AL542_16430 or gho:AL542_03410

2. Crotonyl-Coa Reductase (Nad+), EC 1.3.1.44, 1.3.8.1
   NAD + Butyryl-CoA <-> NADH + H+ + Crotonyl-CoA  (cytosol)
   Genes: gho:AL542_14880

3. L-Lysine 2,3-aminomutase, EC 5.4.3.2
   L-Lysine <-> L-beta-Lysine  (cytosol)
   Genes: tgr:Tgr7_1231

4. L-lysine 6-monooxygenase (NADPH), EC 1.14.13.59
   NADPH + O2 + L-Lysine -> H2O + NADP + N6-Hydroxy-L-lysine  (cytosol)
   Genes: gho:AL542_16535

5. Acetyl-CoA:N6-hydroxy-L-lysine 6-acetyltransferase, EC 2.3.1.102
   N6-Hydroxy-L-lysine + Acetyl-CoA -> N6-Acetyl-N6-hydroxylysine + CoA  (cytosol)
   Genes: gho:AL542_16545

Genes: gho:AL542_16545, gho:AL542_16430, gho:AL542_03410, gho:AL542_14880, tgr:Tgr7_1231, gho:AL542_16535

Subsystem: Lysine degradation